Faecalibacterium prausnitzii M21/2 (Venkateshwaran-32/microbiome_butyrate_production_research-): Pentose phosphate pathway
Organism: Faecalibacterium prausnitzii M21/2
14 reactions and 15 genes.

1. 5-dehydro-D-gluconate reductase (5DGLCNR), EC 1.1.1.69
   5-Dehydro-D-gluconate + proton + Nicotinamide adenine dinucleotide phosphate - reduced <=> D-gluconate + Nicotinamide adenine dinucleotide phosphate  (cytoplasm)
   Genes: g.1374.peg.19 or g.1374.peg.2772

2. gluconokinase (GNK), EC 2.7.1.12
   ATP + D-gluconate => 6-Phospho-D-gluconate + ADP + proton  (cytoplasm)
   Genes: g.1374.peg.1885 or g.1374.peg.1885

3. 2-dehydro-3-deoxy-phosphogluconate aldolase (EDA), EC 4.1.2.14
   2-Dehydro-3-deoxy-D-gluconate 6-phosphate => Glyceraldehyde 3-phosphate + pyruvate  (cytoplasm)

4. 2-Deoxy-D-ribose-5-phosphate acetaldehyde-lyase (DRPAr), EC 4.1.2.4
   2-deoxy-D-ribose 5-phosphate(2-) <=> acetaldehyde + Glyceraldehyde 3-phosphate  (cytoplasm)
   Genes: g.1374.peg.1913

5. Transketolase (TKT1), EC 2.2.1.1
   alpha-D-Ribose 5-phosphate + D-xylulose 5-phosphate(2-) <=> Glyceraldehyde 3-phosphate + Sedoheptulose 7-phosphate  (cytoplasm)
   Genes: 411485.10.peg.500 or 411485.10.peg.501

6. Transketolase (TKT2), EC 2.2.1.1
   D-Erythrose 4-phosphate + D-xylulose 5-phosphate(2-) <=> D-Fructose 6-phosphate + Glyceraldehyde 3-phosphate  (cytoplasm)
   Genes: 411485.10.peg.500 or 411485.10.peg.501

7. ATPSedoheptulose 7-phosphate 1-phosphotransferase (PFK_3), EC 2.7.1.11
   ATP + Sedoheptulose 7-phosphate => ADP + proton + Sedoheptulose 1,7-bisphosphate  (cytoplasm)
   Genes: g.1374.peg.459 or g.1374.peg.1237

8. Sedoheptulose 1,7-bisphosphate D-glyceraldehyde-3-phosphate-lyase (FBA3), EC 4.1.2.13
   Sedoheptulose 1,7-bisphosphate <=> Dihydroxyacetone phosphate + D-Erythrose 4-phosphate  (cytoplasm)
   Genes: g.1374.peg.625

9. Phosphopentomutase (PPM), EC 5.4.2.-, 5.4.2.2, 5.4.2.7
   alpha-D-Ribose 1-phosphate <=> alpha-D-Ribose 5-phosphate  (cytoplasm)
   Genes: g.1374.peg.659

10. Phosphoribosylpyrophosphate Synthetase (PRPPS), EC 2.7.6.1
   ATP + alpha-D-Ribose 5-phosphate <=> AMP + proton + 5-Phospho-alpha-D-ribose 1-diphosphate  (cytoplasm)
   Genes: g.1374.peg.1908

11. Ribose-5-Phosphate Isomerase (RPI), EC 5.3.1.6
   alpha-D-Ribose 5-phosphate <=> D-ribulose 5-phosphate(2-)  (cytoplasm)
   Genes: 411485.10.peg.114

12. Ribulose 5-Phosphate 3-Epimerase (RPE), EC 5.1.3.1
   D-ribulose 5-phosphate(2-) <=> D-xylulose 5-phosphate(2-)  (cytoplasm)
   Genes: g.1374.peg.2541 or g.1374.peg.364

13. D-Ribulokinase (RBK_D), EC 2.7.1.47
   ATP + D-ribulose => ADP + proton + D-ribulose 5-phosphate(2-)  (cytoplasm)
   Genes: g.1374.peg.446

14. 2-Deoxy-D-Ribose 1-Phosphate 1, 5-Phosphomutase Ec:5.4.2.7 (r0570)
   2-Deoxy-D-ribose 1-phosphate <=> 2-deoxy-D-ribose 5-phosphate(2-)  (cytoplasm)
   Genes: g.1374.peg.659